One subsystem of 655813.19 (emmamglass/ProbioticsAndWomensHealth), a genome-scale metabolic model of Streptococcus oralis ATCC 35037: 3 reactions and 7 genes.
The model file names no subsystems; reactions are grouped by the subsystem or pathway that their identifiers have in BiGG, VMH, KEGG or MetaCyc, so a group may be only a fragment of its pathway.
Identifiers like vir:X953_15095 are KEGG genes, often of other species, which seem to stand in for this genome's matching genes.

reaction | equation | compartment | EC | gene rule | PMID
Sulfatide sulfohydrolase | Sulfatide + H2O <=> Cerebroside + Sulfate + H+ | cytosol | 3.1.6.1, 3.1.6.8 | vir:X953_15095 | -
Acylneuraminyl hydrolase | Cerebroside + 5-acetamido-3,5-dideoxy-D-glycero-beta-D-galacto-non-2-ulopyranosonate <=> GM4 + H2O | cytosol | 3.2.1.18 | stv:V470_02445 or smb:smi_0601 or sor:SOR_0548 | -
R06099 | LacCer + H2O <=> alpha-D-Galactose + Glucocerebroside | cytosol | 3.2.1.23 | sgo:SGO_1486 or stv:V470_03170 or alus:STSP2_02529 | -

Subsystem: Sphingolipid metabolism